Retinol metabolism in Clostridium pasteurianum BC1
Subsystem of Clostridium_pasteurianum_BC1_SEED_model (Waschina/gapseqEval), a genome-scale metabolic model of Clostridium pasteurianum BC1. It holds 4 reactions and 7 genes.
The model file names no subsystems; reactions are grouped by the subsystem or pathway that their identifiers have in BiGG, VMH, KEGG or MetaCyc, so a group may be only a fragment of its pathway.

- Palmitoyl-CoA + Retinol ⇌ CoA + Retinol palmitate in the cytosol_0. Palmitoyl-CoA:retinol O-acyltransferase (EC 2.3.1.76), encoded by fig|86416.3.peg.2451.
- Retinol + Acyl-CoA ⇌ CoA + H+ + Retinyl ester in the cytosol_0. Acyl-CoA:retinol O-acyltransferase (EC 2.3.1.76), encoded by fig|86416.3.peg.2451.
- NAD + Retinol ⇌ NADH + H+ + Retinal in the cytosol_0. Retinol:NAD+ oxidoreductase (EC 1.1.1.1, 1.1.1.105), encoded by fig|86416.3.peg.1743 or fig|86416.3.peg.939 or fig|86416.3.peg.3555 or fig|86416.3.peg.1042 or fig|86416.3.peg.1397 or fig|86416.3.peg.1349.
- Palmitoyl-CoA + 11-cis-Retinol ⇌ CoA + 11-cis-Retinyl palmitate in the cytosol_0. Palmitoyl-CoA:retinol O-acyltransferase (EC 2.3.1.76), encoded by fig|86416.3.peg.2451.

Genes: fig|86416.3.peg.2451, fig|86416.3.peg.1743, fig|86416.3.peg.939, fig|86416.3.peg.3555, fig|86416.3.peg.1042, fig|86416.3.peg.1397, fig|86416.3.peg.1349